Path2Models BMID000000141614: Reactions with no subsystem
Organism: Acetobacter pasteurianus IFO 3283-22
20 reactions and 38 genes.

1. succinate:acceptor oxidoreductase, EC 1.3.99.1
   AH2 + fumarate(2-) <=> succinate(2-) + an oxidized electron acceptor  (intracellular)
   Genes: APA22_00310 or APA22_00320 or APA22_00330 or APA22_00340
   KEGG R00412

2. O3-acetyl-L-serine:thiosulfate 2-amino-2-carboxyethyltransferase (reducing, L-cysteine-forming), EC 2.5.1.47, 2.5.1.49, 4.2.99.8
   H(+) + thioredoxin + trioxidosulfanidosulfate(1-) + O-acetyl-L-serine zwitterion <=> thioredoxin disulfide + acetate + L-cysteine zwitterion + HSO(3)(-)  (intracellular)
   Genes: APA22_07480 or APA22_22700
   KEGG R04859

3. citrate oxaloacetate-lyase (forming acetate from the pro-S carboxymethyl group of citrate), EC 4.1.3.6
   citrate <=> acetate + oxaloacetate  (intracellular)
   Genes: APA22_10670
   KEGG R00362

4. R05062, EC 1.1.2.8, 1.1.99.8
   prop-2-ynal + pyrroloquinoline quinol(3-) <=> prop-2-yn-1-ol + pyrroloquinoline quinone  (intracellular)
   Genes: APA22_00870 or APA22_22100
   KEGG R05062

5. methanol:hydrogen-peroxide oxidoreductase, EC 1.11.1.21, 1.11.1.6, 1.11.1.7
   2 H2O + formaldehyde <=> methanol + hydrogen peroxide  (intracellular)
   Genes: APA22_13180
   KEGG R00602

6. Cystathionine L-homocysteine-lyase (deaminating), EC 4.4.1.8
   H2O + cystathionine <=> homocysteine zwitterion + NH4(+) + pyruvate  (intracellular)
   Genes: APA22_11930
   KEGG R01285

7. 2-Acetolactate pyruvate-lyase (carboxylating), EC 2.2.1.6
   pyruvate + 2-Hydroxyethyl-ThPP <=> H(+) + 2-acetyllactate + Thiamine diphosphate  (intracellular)
   Genes: APA22_03810 or APA22_19260 or APA22_19270
   KEGG R03050, R04672

8. pyruvate:NAD+ 2-oxidoreductase (CoA-acetylating), EC 1.2.1.-, 1.2.1.51, 1.2.4.1, 1.8.1.4, 2.3.1.12
   CoA + pyruvate + NAD(+) <=> NADH(2-) + CO(2) + acetyl-CoA(4-)  (intracellular)
   Genes: APA22_05940 or APA22_05950 or APA22_05960 or APA22_07680 or APA22_12150 or APA22_12160 or APA22_12170 or APA22_12180
   KEGG R00209

9. Acetyl-CoA:carbon-dioxide ligase (ADP-forming), EC 6.4.1.2
   acetyl-CoA(4-) + Carboxybiotin-carboxyl-carrier protein <=> malonyl-CoA(5-) + Holo-[carboxylase]  (intracellular)
   Genes: APA22_07900 or APA22_20730 or APA22_25200 or APA22_25210 or APA22_26080
   KEGG R04386

10. biotin-carboxyl-carrier-protein:carbon-dioxide ligase (ADP-forming), EC 6.3.4.14
   ATP + bicarbonate + Holo-[carboxylase] <=> Carboxybiotin-carboxyl-carrier protein + ADP + phosphate  (intracellular)
   Genes: APA22_20730 or APA22_25210 or APA22_07900 or APA22_25200 or APA22_26080
   KEGG R04385

11. 2-Oxoglutarate dehydrogenase complex, EC 1.2.1.52, 1.2.4.2, 1.8.1.4, 2.3.1.61
   CoA + 2-oxoglutarate + NAD(+) <=> NADH(2-) + CO(2) + succinyl-CoA(5-)  (intracellular)
   Genes: APA22_07660 or APA22_07670 or APA22_07680 or APA22_12150
   KEGG R08549

12. 2-oxoglutarate:[dihydrolipoyllysine-residue succinyltransferase]-lipoyllysine 2-oxidoreductase (decarboxylating, acceptor-succinylating), EC 1.2.4.2
   2 H(+) + 2-oxoglutarate + Enzyme N6-(lipoyl)lysine <=> CO(2) + [Dihydrolipoyllysine-residue succinyltransferase] S-succinyldihydrolipoyllysine  (intracellular)
   Genes: APA22_07660 or APA22_07670 or APA22_07680 or APA22_12150
   KEGG R01700

13. R09094
   H(+) + formate <=> CO(2) + H2  (intracellular)
   Genes: APA22_14840 or APA22_14850 or APA22_14860
   KEGG R09094

14. RXN-13158.c, EC 1.1.1.85
   NAD(+) + (2R,3S)-3-isopropylmalate(2-) <=> NADH(2-) + CO(2) + 4-methyl-2-oxopentanoate  (intracellular)
   Genes: APA22_17110
   KEGG R10052

15. L-Histidinol:NAD+ oxidoreductase, EC 1.1.1.23
   3 H(+) + 2 NADH(2-) + L-histidine zwitterion <=> L-histidinol(1+) + H2O + 2 NAD(+)  (intracellular)
   Genes: APA22_19890
   KEGG R01158

16. citrate hydroxymutase, EC 4.2.1.3
   isocitrate(3-) <=> citrate  (intracellular)
   Genes: APA22_25120
   KEGG R01324

17. 3-isopropylmalate dehydratase, EC 4.2.1.33
   (2S)-2-isopropylmalate(2-) <=> (2R,3S)-3-isopropylmalate(2-)  (intracellular)
   Genes: APA22_17130 or APA22_17120
   KEGG R10170

18. BIOMASS_REACTION
   glycine + L-tyrosine zwitterion + L-aspartate(1-) + L-lysinium(1+) + L-threonine zwitterion + L-isoleucine zwitterion + L-leucine zwitterion + L-valine zwitterion + L-argininium(1+) + L-asparagine zwitterion + glutamate(1-) + L-glutamine zwitterion + L-proline + L-histidine zwitterion + L-alanine zwitterion + L-serine + L-cysteine zwitterion + L-methionine zwitterion + L-phenylalanine + L-tryptophan zwitterion + AMP + GMP(3-) + CMP + UMP(2-) + dAMP + dGMP(2-) + dCMP(2-) + dTMP + glycogen + ATP => ADP + phosphate + biomass  (biomass)

19. R07465
   2-iminoacetate + C15815 + L-tyrosine zwitterion <=> 4-methyl-5-(2-phosphonatooxyethyl)thiazole(2-)  (intracellular)
   Genes: APA22_11020
   KEGG R07465

20. R07464
   4-methyl-5-(2-phosphonatooxyethyl)thiazole(2-) <=> C15815 + 1-deoxy-D-xylulose 5-phosphate(2-) + L-tyrosine zwitterion  (intracellular)
   Genes: APA22_11020
   KEGG R07464

Genes: APA22_00310, APA22_00320, APA22_00330, APA22_00340, APA22_20730, APA22_25210, APA22_07900, APA22_25200, APA22_26080, APA22_07480, APA22_22700, APA22_00870, APA22_22100, APA22_03810, APA22_19260, APA22_19270, APA22_13180, APA22_11020, APA22_11930, APA22_25120, APA22_05940, APA22_05950, APA22_05960, APA22_07680, APA22_12150, APA22_12160, APA22_12170, APA22_12180, APA22_07660, APA22_07670, APA22_10670, APA22_14840, APA22_14850, APA22_14860, APA22_17110, APA22_17130, APA22_17120, APA22_19890